Glycine, serine, alanine, and threonine metabolism in Cutibacterium acnes HL044PA1
Subsystem of AGORA2 Cutibacterium acnes HL044PA1, a genome-scale metabolic model of Cutibacterium acnes HL044PA1, version 2.01. It holds 16 reactions and 19 genes.

- L-aspartate + ATP => 4-Phospho-L-aspartate + ADP in the cytosol. aspartate kinase, irreversible, encoded by 765109.3.1009.peg.
- L-Aspartate 4-semialdehyde + NADP+ + phosphate <=> 4-Phospho-L-aspartate + H+ + NADPH in the cytosol. aspartate-semialdehyde dehydrogenase (EC 1.2.1.11), encoded by 765109.3.1185_2.peg.
- L-homoserine + NAD+ <=> L-Aspartate 4-semialdehyde + H+ + NADH in the cytosol. homoserine dehydrogenase (NADH) (EC 1.1.1.3), encoded by 765109.3.2438.peg.
- L-homoserine + NADP+ <=> L-Aspartate 4-semialdehyde + H+ + NADPH in the cytosol. homoserine dehydrogenase (NADPH) (EC 1.1.1.3), encoded by 765109.3.2438.peg.
- ATP + L-homoserine => ADP + H+ + O-phosphonato-L-homoserine(2-) in the cytosol. homoserine kinase (EC 2.7.1.39), encoded by 765109.3.2436_6.peg.
- H2O + O-phosphonato-L-homoserine(2-) => phosphate + L-threonine in the cytosol. Threonine Synthase (EC 4.2.3.1), encoded by 765109.3.2437.peg.
- NAD+ + L-threonine => L-2-amino-3-oxobutanoic acid + H+ + NADH in the cytosol. L-threonine dehydrogenase (EC 1.1.1.103), encoded by 765109.3.1268.peg.
- Acetyl-CoA + Glycine <=> L-2-amino-3-oxobutanoic acid + CoA in the cytosol. glycine C-acetyltransferase (EC 2.3.1.29), encoded by 765109.3.1269_4.peg.
- L-threonine => 2-Oxobutanoate + Ammonium in the cytosol. L-Threonine Deaminase (EC 4.3.1.19), encoded by 765109.3.1197_3.peg.
- 3-Phospho-D-glycerate + NAD+ <=> 3-phosphonatooxypyruvate(3-) + H+ + NADH in the cytosol. 3-Phospho-D-glycerateNAD+ 2-oxidoreductase (EC 1.1.1.95), encoded by 765109.3.1243.peg or 765109.3.2455.peg or 765109.3.885.peg.
- 3-phosphonatooxypyruvate(3-) + L-glutamate => 2-Oxoglutarate + O-Phospho-L-serine in the cytosol. Phosphoserine Transaminase (EC 2.6.1.52), encoded by 765109.3.1365_2.peg.
- H2O + O-Phospho-L-serine => phosphate + L-serine in the cytosol. Phosphoserine Phosphatase (L-Serine) (EC 3.1.3.3), encoded by 765109.3.1114_4.peg.
- L-serine + 5,6,7,8-Tetrahydrofolate <=> Glycine + H2O + 5,10-Methylenetetrahydrofolate in the cytosol. Glycine Hydroxymethyltransferase, Reversible (EC 2.1.2.1), encoded by 765109.3.1235.peg.
- Glycine + H+ + Lipoylprotein => S-Aminomethyldihydrolipoylprotein + CO2 in the cytosol. glycine-cleavage complex (EC 1.4.4.2), encoded by HMPREF9607_RS02700.
- S-Aminomethyldihydrolipoylprotein + 5,6,7,8-Tetrahydrofolate => Dihydrolipolprotein + 5,10-Methylenetetrahydrofolate + Ammonium in the cytosol. glycine cleavage complex (EC 2.1.2.10), encoded by (HMPREF9607_RS09570 or HMPREF9607_RS02705) and HMPREF9607_RS02710.
- Dihydrolipolprotein + NAD+ => H+ + Lipoylprotein + NADH in the cytosol. glycine-cleavage complex (EC 1.8.1.4), encoded by HMPREF9607_RS12330 or ((HMPREF9607_RS09570 or HMPREF9607_RS02705) and HMPREF9607_RS02700) or (unknown gene and (HMPREF9607_RS09570 or HMPREF9607_RS02705) and unknown gene).